2-Oxocarboxylic acid metabolism - Tateyamaria sp. SN6-1
KEGG pathway taty01210
Organism: Tateyamaria sp. SN6-1 (Prokaryotes > Bacteria > Alphaproteobacteria > Tateyamaria)
Genes are placed on KEGG's reference pathway by orthology. The organism may not use every step.
Only part of this genome's gene assignments is listed here.
Class: Pathway map

2-Oxocarboxylic acids, also called 2-oxo acids and alpha-keto acids, are the most elementary set of metabolites that includes pyruvate (2-oxopropanoate), 2-oxobutanoate, oxaloacetate (2-oxosuccinate) and 2-oxoglutarate. This diagram illustrates the architecture of chain extension and modification reaction modules for 2-oxocarboxylic acids. The chain extension module RM001 is a tricarboxylic pathway where acetyl-CoA derived carbon is used to extend the chain length by one. The chain modification modules RM002 (including RM032) and RM033, together with a reductive amination step (RC00006 or RC00036), generate basic and branched-chain amino acids, respectively. The modification module RM030 is used in the biosynthesis of glucosinolates, a class of plant secondary metabolites, for conversion to oxime followed by addition of thio-glucose moiety. Furthermore, the chain extension from 2-oxoadipate to 2-oxosuberate is followed by coenzyme B biosynthesis in methonogenic archaea.

Leucine biosynthesis, 2-oxoisovalerate => 2-oxoisocaproate (module M00432, complete in this genome)
1) 3-Methyl-2-oxobutanoic acid + Acetyl-CoA => alpha-Isopropylmalate. alpha-Isopropylmalate + CoA <=> Acetyl-CoA + 3-Methyl-2-oxobutanoic acid + H2O (R01213, EC 2.3.3.13). Catalysed by 2-isopropylmalate synthase: cimA (ACERHN_20005).
2) alpha-Isopropylmalate => (2R,3S)-3-Isopropylmalate. alpha-Isopropylmalate <=> 2-Isopropylmaleate + H2O (R03968, EC 4.2.1.33). Catalysed by 3-isopropylmalate/(R)-2-methylmalate dehydratase small subunit: leuD (ACERHN_08660). Then: (2R,3S)-3-Isopropylmalate <=> 2-Isopropylmaleate + H2O (R04001, EC 4.2.1.33). Catalysed by 3-isopropylmalate/(R)-2-methylmalate dehydratase small subunit: leuD.
3) (2R,3S)-3-Isopropylmalate => 4-Methyl-2-oxopentanoate. (2R,3S)-3-Isopropylmalate + NAD+ <=> (2S)-2-Isopropyl-3-oxosuccinate + NADH + H+ (R04426, EC 1.1.1.85). Catalysed by 3-isopropylmalate dehydrogenase: leuB (ACERHN_08675). Then: 4-Methyl-2-oxopentanoate + CO2 <=> (2S)-2-Isopropyl-3-oxosuccinate (R01652). Non-enzymatic.

Ornithine biosynthesis, glutamate => ornithine (module M00028, partly present)
1) L-Glutamate => N-Acetyl-L-glutamate. Reaction R00259.
2) N-Acetyl-L-glutamate => N-Acetyl-L-glutamate 5-phosphate. ATP + N-Acetyl-L-glutamate <=> ADP + N-Acetyl-L-glutamate 5-phosphate (R02649, EC 2.7.2.8). Catalysed by acetylglutamate kinase: argB (ACERHN_12885).
3) N-Acetyl-L-glutamate 5-phosphate => N-Acetyl-L-glutamate 5-semialdehyde. N-Acetyl-L-glutamate 5-semialdehyde + Orthophosphate + NADP+ <=> N-Acetyl-L-glutamate 5-phosphate + NADPH + H+ (R03443, EC 1.2.1.38). Catalysed by N-acetyl-gamma-glutamyl-phosphate reductase: argC (ACERHN_20205).
4) N-Acetyl-L-glutamate 5-semialdehyde => N-Acetylornithine. N-Acetylornithine + 2-Oxoglutarate <=> N-Acetyl-L-glutamate 5-semialdehyde + L-Glutamate (R02283, EC 2.6.1.11). Catalysed by acetylornithine/N-succinyldiaminopimelate aminotransferase: ACERHN_06245.
5) N-Acetylornithine => L-Ornithine. N-Acetylornithine + H2O <=> Acetate + L-Ornithine (R00669, EC 3.5.1.16). Catalysed by acetylornithine deacetylase: argE (ACERHN_01750).

Further reactions
- Pyruvate => (S)-2-Acetolactate. (S)-2-Acetolactate + CO2 <=> 2 Pyruvate (R00226, EC 2.2.1.6). Catalysed by acetolactate synthase I/III small subunit: ilvN (ACERHN_17790).
- (S)-2-Acetolactate <=> 3-Hydroxy-3-methyl-2-oxobutanoic acid (R05071, EC 1.1.1.86). Catalysed by ketol-acid reductoisomerase: ilvC (ACERHN_03850).
- 3-Hydroxy-3-methyl-2-oxobutanoic acid => (R)-2,3-Dihydroxy-3-methylbutanoate. (R)-2,3-Dihydroxy-3-methylbutanoate + NADP+ <=> 3-Hydroxy-3-methyl-2-oxobutanoic acid + NADPH + H+ (R04440, EC 1.1.1.86). Catalysed by ketol-acid reductoisomerase: ilvC.
- 2-Oxobutanoate => (S)-2-Aceto-2-hydroxybutanoate. Pyruvate + 2-Oxobutanoate <=> (S)-2-Aceto-2-hydroxybutanoate + CO2 (R08648, EC 2.2.1.6). Catalysed by acetolactate synthase I/III small subunit: ilvN.
- (S)-2-Aceto-2-hydroxybutanoate <=> (R)-3-Hydroxy-3-methyl-2-oxopentanoate (R05069, EC 1.1.1.86). Catalysed by ketol-acid reductoisomerase: ilvC.
- (R)-3-Hydroxy-3-methyl-2-oxopentanoate => (R)-2,3-Dihydroxy-3-methylpentanoate. (R)-2,3-Dihydroxy-3-methylpentanoate + NADP+ <=> (R)-3-Hydroxy-3-methyl-2-oxopentanoate + NADPH + H+ (R05068, EC 1.1.1.86). Catalysed by ketol-acid reductoisomerase: ilvC.
- (R)-2-Methylmalate => 2-Methylmaleate. (R)-2-Methylmalate <=> 2-Methylmaleate + H2O (R03896, EC 4.2.1.35). Catalysed by 3-isopropylmalate/(R)-2-methylmalate dehydratase small subunit: leuD.
- 2-Methylmaleate => D-erythro-3-Methylmalate. 2-Methylmaleate + H2O <=> D-erythro-3-Methylmalate (R03898, EC 4.2.1.35). Catalysed by 3-isopropylmalate/(R)-2-methylmalate dehydratase small subunit: leuD.
- D-erythro-3-Methylmalate => 2-Oxobutanoate. 2-Oxobutanoate + CO2 + NADH + H+ <=> D-erythro-3-Methylmalate + NAD+ (R00994, EC 1.1.1.85). Catalysed by 3-isopropylmalate dehydrogenase: leuB.
- Oxaloacetate + Acetyl-CoA => Citrate. Citrate + CoA <=> Acetyl-CoA + H2O + Oxaloacetate (R00351, EC 2.3.3.1). Catalysed by citrate synthase: gltA (ACERHN_20165).
- L-Aspartate => 4-Phospho-L-aspartate. ATP + L-Aspartate <=> ADP + 4-Phospho-L-aspartate (R00480, EC 2.7.2.4). Catalysed by aspartate kinase: ACERHN_03055.
- Links 2-Oxoglutarate + L-Phenylalanine and L-Glutamate + Phenylpyruvate. L-Phenylalanine + 2-Oxoglutarate <=> Phenylpyruvate + L-Glutamate (R00694, EC 2.6.1.1). Catalysed by aspartate aminotransferase: ACERHN_08295.
- Links 2-Oxoglutarate + L-Tyrosine and L-Glutamate + 3-(4-Hydroxyphenyl)pyruvate. L-Tyrosine + 2-Oxoglutarate <=> 3-(4-Hydroxyphenyl)pyruvate + L-Glutamate (R00734, EC 2.6.1.1). Catalysed by aspartate aminotransferase: ACERHN_08295.
- 2-Oxoglutarate => Succinyl-CoA. 2-Oxoglutarate + CoA + NAD+ <=> Succinyl-CoA + CO2 + NADH + H+ (R08549, EC 1.2.1.105). Catalysed by dihydrolipoyl dehydrogenase: lpdA (ACERHN_04725), lpdA (ACERHN_17305); 2-oxoglutarate dehydrogenase E2 component (dihydrolipoamide succinyltransferase): odhB (ACERHN_04700).
- 2-Oxoadipate => Glutaryl-CoA. 2-Oxoadipate + CoA + NAD+ <=> Glutaryl-CoA + CO2 + NADH + H+ (R01933, EC 1.2.1.-). Catalysed by dihydrolipoyl dehydrogenase: lpdA; 2-oxoglutarate dehydrogenase E2 component (dihydrolipoamide succinyltransferase): odhB.
- Pyruvate => Acetyl-CoA. Pyruvate + CoA + NAD+ <=> Acetyl-CoA + CO2 + NADH + H+ (R00209, EC 1.2.1.104). Catalysed by pyruvate dehydrogenase E1 component subunit alpha: pdhA (ACERHN_17235); dihydrolipoyl dehydrogenase: lpdA.
- 3-Methyl-2-oxobutanoic acid => 2-Methylpropanoyl-CoA. 3-Methyl-2-oxobutanoic acid + CoA + NAD+ <=> 2-Methylpropanoyl-CoA + CO2 + NADH + H+ (R01210, EC 1.2.1.25). Catalysed by dihydrolipoyl dehydrogenase: lpdA.
- (S)-3-Methyl-2-oxopentanoic acid => (S)-2-Methylbutanoyl-CoA. (S)-3-Methyl-2-oxopentanoic acid + CoA + NAD+ <=> (S)-2-Methylbutanoyl-CoA + CO2 + NADH + H+ (R03171, EC 1.2.1.25). Catalysed by dihydrolipoyl dehydrogenase: lpdA.
- Oxaloacetate <=> L-Aspartate. L-Aspartate + 2-Oxoglutarate <=> Oxaloacetate + L-Glutamate (R00355, EC 2.6.1.1). Catalysed by aspartate aminotransferase: ACERHN_08295.
- alpha-Isopropylmalate => (2R,3S)-3-Isopropylmalate. (2R,3S)-3-Isopropylmalate <=> alpha-Isopropylmalate (R10170, EC 4.2.1.33). Catalysed by 3-isopropylmalate/(R)-2-methylmalate dehydratase small subunit: leuD.
- (2R,3S)-3-Isopropylmalate => 4-Methyl-2-oxopentanoate. (2R,3S)-3-Isopropylmalate + NAD+ <=> 4-Methyl-2-oxopentanoate + CO2 + NADH + H+ (R10052, EC 1.1.1.85). Catalysed by 3-isopropylmalate dehydrogenase: leuB.
- 4-Methyl-2-oxopentanoate => 3-Methylbutanoyl-CoA. 4-Methyl-2-oxopentanoate + CoA + NAD+ <=> 3-Methylbutanoyl-CoA + CO2 + NADH + H+ (R01651, EC 1.2.1.25). Catalysed by dihydrolipoyl dehydrogenase: lpdA.

Modules complete in this genome
- Citrate cycle, first carbon oxidation, oxaloacetate => 2-oxoglutarate (M00010)
- Citrate cycle, second carbon oxidation, 2-oxoglutarate => oxaloacetate (M00011)
- Leucine biosynthesis, 2-oxoisovalerate => 2-oxoisocaproate (M00432)
